One subsystem of blankName (bsc-life/mteapy), a genome-scale metabolic model of Homo sapiens: 4179 reactions and 583 genes (part 9 of 19).

reaction | equation | compartment | EC | gene rule | PMID
MAR01744 | 5beta-cholestan-3alpha,7alpha,12alpha,24(S)-tetrol [cytosol] → 5beta-cholestan-3alpha,7alpha,12alpha,24(S)-tetrol [mitochondria] | several | - | - | 12543708
MAR01745 | 5beta-cholestan-3alpha,7alpha,24(S)-triol [cytosol] → 5beta-cholestan-3alpha,7alpha,24(S)-triol [mitochondria] | several | - | - | 12543708
MAR01752 | tetraHCA [mitochondria] → tetraHCA [cytosol] | several | - | - | 12543708
MAR01753 | 3,7,24THCA [mitochondria] → 3,7,24THCA [cytosol] | several | - | - | 12543708
MAR01758 | 25(R)TetraHCA-CoA [cytosol] → 25(R)TetraHCA-CoA [peroxisome] | several | - | - | 12543708
MAR01759 | 3,7,24THCA-CoA [cytosol] → 3,7,24THCA-CoA [peroxisome] | several | - | - | 12543708
MAR01764 | 27-hydroxycholesterol [cytosol] ⇌ 27-hydroxycholesterol [mitochondria] | several | - | - | -
MAR01772 | 5beta-cholestane-3alpha,7alpha,12alpha,26-tetrol [cytosol] ⇌ 5beta-cholestane-3alpha,7alpha,12alpha,26-tetrol [mitochondria] | several | - | - | 12543708
MAR01774 | 5beta-cholestane-3alpha,7alpha,26-triol [cytosol] → 5beta-cholestane-3alpha,7alpha,26-triol [mitochondria] | several | - | - | 12543708
MAR01854 | chenodiol [cytosol] ⇌ chenodiol [endoplasmic reticulum] | several | - | - | 15975683
MAR01857 | 2 ATP [peroxisome] + 2 H2O [peroxisome] + taurocholate [peroxisome] → 2 ADP [peroxisome] + 2 H+ [peroxisome] + 2 Pi [peroxisome] + taurocholate [extracellular] | several | - | - | 12663868, 14716480, 15209530, 15297262, 1599411, 17416343, 9068608
MAR01855 | Na+ [extracellular] + taurocholate [extracellular] → Na+ [cytosol] + taurocholate [cytosol] | several | - | SLC10A1 | 6469982
Bile Acid Transport by ABCa8 | ATP [cytosol] + H2O [cytosol] + taurocholate [extracellular] → ADP [cytosol] + H+ [cytosol] + Pi [cytosol] + taurocholate [cytosol] | several | - | ABCA8 | -
MAR01861 | 2 ATP [peroxisome] + 2 H2O [peroxisome] + taurochenodeoxycholate [peroxisome] → 2 ADP [peroxisome] + 2 H+ [peroxisome] + 2 Pi [peroxisome] + taurochenodeoxycholate [extracellular] | several | - | - | 15297262, 17416343
Bile Acid Intracellular Transport | taurochenodeoxycholate [extracellular] ⇌ taurochenodeoxycholate [cytosol] | several | 4.2.1.17 | - | -
Bile Acid Intracellular Transport | taurochenodeoxycholate [peroxisome] ⇌ taurochenodeoxycholate [cytosol] | several | - | - | -
NADPH:NAD+ oxidoreductase | NADH [mitochondria] + NADP+ [mitochondria] + H+ [inner mitochondria] → H+ [mitochondria] + NAD+ [mitochondria] + NADPH [mitochondria] | several | 1.6.1.1, 1.6.1.2 | NNT | 10216162, 12223207
MAR09585 | H+ [cytosol] + quinidine [extracellular] → H+ [extracellular] + quinidine [cytosol] | several | - | SLC67A1 | -
MAR09586 | Mg2+ [extracellular] → Mg2+ [cytosol] | several | - | SLC41A1 or SLC41A2 | -
MAR09587 | Cu2+ [extracellular] → Cu2+ [cytosol] | several | - | SLC31A1 | -
MAR00004 | 1-acylglycerol-chylomicron pool [extracellular] → 1-acylglycerol-chylomicron pool [cytosol] | several | - | - | -
MAR00015 | NEFA blood pool in → 0.0048 (10Z)-heptadecenoic acid + 0.0016 (11Z,14Z)-eicosadienoic acid + 0.0016 (11Z,14Z,17Z)-eicosatrienoic acid + 0.0001 (13Z)-eicosenoic acid + 0.0001 (13Z)-octadecenoic acid + 0.0001 (13Z,16Z)-docosadienoic acid + 0.0001 (4Z,7Z,10Z,13Z,16Z)-DPA + 0.0001 (6Z,9Z)-octadecadienoic acid + 0.0001 (6Z,9Z,12Z,15Z,18Z)-TPA + 0.0001 (6Z,9Z,12Z,15Z,18Z,21Z)-THA + 0.0001 (7Z)-octadecenoic acid + 0.0001 (7Z)-tetradecenoic acid + 0.0001 (9E)-tetradecenoic acid + 0.0001 (9Z,12Z,15Z,18Z)-TTA + 0.0001 (9Z,12Z,15Z,18Z,21Z)-TPA + 0.0001 10,13,16,19-docosatetraenoic acid + 0.0001 10,13,16-docosatriynoic acid + 0.0001 12,15,18,21-tetracosatetraenoic acid + 0.0001 13,16,19-docosatrienoic acid + 0.0001 7-palmitoleic acid + 0.0001 8,11-eicosadienoic acid + 0.0001 9-eicosenoic acid + 0.0001 9-heptadecylenic acid + 0.0017 adrenic acid + 0.0137 arachidonate + 0.0007 behenic acid + 0.0005 cerotic acid + 0.0001 cis-cetoleic acid + 0.0002 cis-erucic acid + 0.0001 cis-gondoic acid + 0.0001 cis-vaccenic acid + 0.0046 DHA + 0.0025 dihomo-gamma-linolenate + 0.0019 DPA + 0.0011 eicosanoate + 0.0001 elaidate + 0.002 EPA + 0.0048 gamma-linolenate + 0.0001 heneicosanoic acid + 0.0034 lauric acid + 0.0012 lignocerate + 0.071 linoleate + 0.0005 linolenate + 0.0056 margaric acid + 0.0005 mead acid + 0.0283 myristic acid + 0.0003 nervonic acid + 0.0001 nonadecylic acid + 0.3746 oleate + 0.0001 omega-3-arachidonic acid + 0.2949 palmitate + 0.0686 palmitolate + 0.003 pentadecylic acid + 0.0001 physeteric acid + 0.1031 stearate + 0.0001 stearidonic acid + 0.0002 tricosanoic acid + 0.0001 tridecylic acid + 0.0001 ximenic acid | extracellular | - | - | -
MAR00240 | (10Z)-heptadecenoic acid [extracellular] → (10Z)-heptadecenoic acid [cytosol] | several | - | SLC27A6 or FABP3 or SLC27A1 or CD36 or SLC27A3 or FABP2 or FABP1 or FABP7 or FABP5 or SLC27A4 or FABP6 or FABP4 or FABP12 or FABP9 | -
MAR00243 | (10Z)-heptadecenoic acid [cytosol] + ATP [cytosol] + H2O [cytosol] → (10Z)-heptadecenoic acid [extracellular] + ADP [cytosol] + H+ [cytosol] + Pi [cytosol] | several | - | ABCA1 | -
MAR00428 | (11Z,14Z)-eicosadienoic acid [extracellular] → (11Z,14Z)-eicosadienoic acid [cytosol] | several | - | SLC27A6 or FABP3 or SLC27A1 or CD36 or SLC27A3 or FABP2 or FABP1 or FABP7 or FABP5 or SLC27A4 or FABP6 or FABP4 or FABP12 or FABP9 | -
MAR00431 | (11Z,14Z)-eicosadienoic acid [cytosol] + ATP [cytosol] + H2O [cytosol] → (11Z,14Z)-eicosadienoic acid [extracellular] + ADP [cytosol] + H+ [cytosol] + Pi [cytosol] | several | - | ABCA1 | -
MAR00380 | (11Z,14Z,17Z)-eicosatrienoic acid [extracellular] → (11Z,14Z,17Z)-eicosatrienoic acid [cytosol] | several | - | SLC27A6 or FABP3 or SLC27A1 or CD36 or SLC27A3 or FABP2 or FABP1 or FABP7 or FABP5 or SLC27A4 or FABP6 or FABP4 or FABP12 or FABP9 | -
MAR00383 | (11Z,14Z,17Z)-eicosatrienoic acid [cytosol] + ATP [cytosol] + H2O [cytosol] → (11Z,14Z,17Z)-eicosatrienoic acid [extracellular] + ADP [cytosol] + H+ [cytosol] + Pi [cytosol] | several | - | ABCA1 | -
MAR00288 | (13Z)-eicosenoic acid [extracellular] → (13Z)-eicosenoic acid [cytosol] | several | - | SLC27A6 or FABP3 or SLC27A1 or CD36 or SLC27A3 or FABP2 or FABP1 or FABP7 or FABP5 or SLC27A4 or FABP6 or FABP4 or FABP12 or FABP9 | -
MAR00291 | (13Z)-eicosenoic acid [cytosol] + ATP [cytosol] + H2O [cytosol] → (13Z)-eicosenoic acid [extracellular] + ADP [cytosol] + H+ [cytosol] + Pi [cytosol] | several | - | ABCA1 | -
MAR00254 | (13Z)-octadecenoic acid [extracellular] → (13Z)-octadecenoic acid [cytosol] | several | - | SLC27A6 or FABP3 or SLC27A1 or CD36 or SLC27A3 or FABP2 or FABP1 or FABP7 or FABP5 or SLC27A4 or FABP6 or FABP4 or FABP12 or FABP9 | -
MAR00257 | (13Z)-octadecenoic acid [cytosol] + ATP [cytosol] + H2O [cytosol] → (13Z)-octadecenoic acid [extracellular] + ADP [cytosol] + H+ [cytosol] + Pi [cytosol] | several | - | ABCA1 | -
MAR00432 | (13Z,16Z)-docosadienoic acid [extracellular] → (13Z,16Z)-docosadienoic acid [cytosol] | several | - | SLC27A6 or FABP3 or SLC27A1 or CD36 or SLC27A3 or FABP2 or FABP1 or FABP7 or FABP5 or SLC27A4 or FABP6 or FABP4 or FABP12 or FABP9 | -
MAR00435 | (13Z,16Z)-docosadienoic acid [cytosol] + ATP [cytosol] + H2O [cytosol] → (13Z,16Z)-docosadienoic acid [extracellular] + ADP [cytosol] + H+ [cytosol] + Pi [cytosol] | several | - | ABCA1 | -
MAR00424 | (4Z,7Z,10Z,13Z,16Z)-DPA [extracellular] → (4Z,7Z,10Z,13Z,16Z)-DPA [cytosol] | several | - | SLC27A6 or FABP3 or SLC27A1 or CD36 or SLC27A3 or FABP2 or FABP1 or FABP7 or FABP5 or SLC27A4 or FABP6 or FABP4 or FABP12 or FABP9 | -
MAR00427 | (4Z,7Z,10Z,13Z,16Z)-DPA [cytosol] + ATP [cytosol] + H2O [cytosol] → (4Z,7Z,10Z,13Z,16Z)-DPA [extracellular] + ADP [cytosol] + H+ [cytosol] + Pi [cytosol] | several | - | ABCA1 | -
MAR00274 | (6Z,9Z)-octadecadienoic acid [extracellular] → (6Z,9Z)-octadecadienoic acid [cytosol] | several | - | SLC27A6 or FABP3 or SLC27A1 or CD36 or SLC27A3 or FABP2 or FABP1 or FABP7 or FABP5 or SLC27A4 or FABP6 or FABP4 or FABP12 or FABP9 | -
MAR00277 | (6Z,9Z)-octadecadienoic acid [cytosol] + ATP [cytosol] + H2O [cytosol] → (6Z,9Z)-octadecadienoic acid [extracellular] + ADP [cytosol] + H+ [cytosol] + Pi [cytosol] | several | - | ABCA1 | -
MAR00420 | (6Z,9Z,12Z,15Z,18Z)-TPA [extracellular] → (6Z,9Z,12Z,15Z,18Z)-TPA [cytosol] | several | - | SLC27A6 or FABP3 or SLC27A1 or CD36 or SLC27A3 or FABP2 or FABP1 or FABP7 or FABP5 or SLC27A4 or FABP6 or FABP4 or FABP12 or FABP9 | -
MAR00423 | (6Z,9Z,12Z,15Z,18Z)-TPA [cytosol] + ATP [cytosol] + H2O [cytosol] → (6Z,9Z,12Z,15Z,18Z)-TPA [extracellular] + ADP [cytosol] + H+ [cytosol] + Pi [cytosol] | several | - | ABCA1 | -
MAR00372 | (6Z,9Z,12Z,15Z,18Z,21Z)-THA [extracellular] → (6Z,9Z,12Z,15Z,18Z,21Z)-THA [cytosol] | several | - | SLC27A6 or FABP3 or SLC27A1 or CD36 or SLC27A3 or FABP2 or FABP1 or FABP7 or FABP5 or SLC27A4 or FABP6 or FABP4 or FABP12 or FABP9 | -
MAR00375 | (6Z,9Z,12Z,15Z,18Z,21Z)-THA [cytosol] + ATP [cytosol] + H2O [cytosol] → (6Z,9Z,12Z,15Z,18Z,21Z)-THA [extracellular] + ADP [cytosol] + H+ [cytosol] + Pi [cytosol] | several | - | ABCA1 | -
MAR00270 | (7Z)-octadecenoic acid [extracellular] → (7Z)-octadecenoic acid [cytosol] | several | - | SLC27A6 or FABP3 or SLC27A1 or CD36 or SLC27A3 or FABP2 or FABP1 or FABP7 or FABP5 or SLC27A4 or FABP6 or FABP4 or FABP12 or FABP9 | -
MAR00273 | (7Z)-octadecenoic acid [cytosol] + ATP [cytosol] + H2O [cytosol] → (7Z)-octadecenoic acid [extracellular] + ADP [cytosol] + H+ [cytosol] + Pi [cytosol] | several | - | ABCA1 | -
MAR00203 | (7Z)-tetradecenoic acid [extracellular] → (7Z)-tetradecenoic acid [cytosol] | several | - | SLC27A6 or FABP3 or SLC27A1 or CD36 or SLC27A3 or FABP2 or FABP1 or FABP7 or FABP5 or SLC27A4 or FABP6 or FABP4 or FABP12 or FABP9 | -
MAR00207 | (7Z)-tetradecenoic acid [cytosol] + ATP [cytosol] + H2O [cytosol] → (7Z)-tetradecenoic acid [extracellular] + ADP [cytosol] + H+ [cytosol] + Pi [cytosol] | several | - | ABCA1 | -
MAR00199 | (9E)-tetradecenoic acid [extracellular] → (9E)-tetradecenoic acid [cytosol] | several | - | SLC27A6 or FABP3 or SLC27A1 or CD36 or SLC27A3 or FABP2 or FABP1 or FABP7 or FABP5 or SLC27A4 or FABP6 or FABP4 or FABP12 or FABP9 | -
MAR00202 | (9E)-tetradecenoic acid [cytosol] + ATP [cytosol] + H2O [cytosol] → (9E)-tetradecenoic acid [extracellular] + ADP [cytosol] + H+ [cytosol] + Pi [cytosol] | several | - | ABCA1 | -
MAR00416 | (9Z,12Z,15Z,18Z)-TTA [extracellular] → (9Z,12Z,15Z,18Z)-TTA [cytosol] | several | - | SLC27A6 or FABP3 or SLC27A1 or CD36 or SLC27A3 or FABP2 or FABP1 or FABP7 or FABP5 or SLC27A4 or FABP6 or FABP4 or FABP12 or FABP9 | -
MAR00419 | (9Z,12Z,15Z,18Z)-TTA [cytosol] + ATP [cytosol] + H2O [cytosol] → (9Z,12Z,15Z,18Z)-TTA [extracellular] + ADP [cytosol] + H+ [cytosol] + Pi [cytosol] | several | - | ABCA1 | -
MAR00368 | (9Z,12Z,15Z,18Z,21Z)-TPA [extracellular] → (9Z,12Z,15Z,18Z,21Z)-TPA [cytosol] | several | - | SLC27A6 or FABP3 or SLC27A1 or CD36 or SLC27A3 or FABP2 or FABP1 or FABP7 or FABP5 or SLC27A4 or FABP6 or FABP4 or FABP12 or FABP9 | -
MAR00371 | (9Z,12Z,15Z,18Z,21Z)-TPA [cytosol] + ATP [cytosol] + H2O [cytosol] → (9Z,12Z,15Z,18Z,21Z)-TPA [extracellular] + ADP [cytosol] + H+ [cytosol] + Pi [cytosol] | several | - | ABCA1 | -
MAR00388 | 10,13,16,19-docosatetraenoic acid [extracellular] → 10,13,16,19-docosatetraenoic acid [cytosol] | several | - | SLC27A6 or FABP3 or SLC27A1 or CD36 or SLC27A3 or FABP2 or FABP1 or FABP7 or FABP5 or SLC27A4 or FABP6 or FABP4 or FABP12 or FABP9 | -
MAR00391 | 10,13,16,19-docosatetraenoic acid [cytosol] + ATP [cytosol] + H2O [cytosol] → 10,13,16,19-docosatetraenoic acid [extracellular] + ADP [cytosol] + H+ [cytosol] + Pi [cytosol] | several | - | ABCA1 | -
MAR00436 | 10,13,16-docosatriynoic acid [extracellular] → 10,13,16-docosatriynoic acid [cytosol] | several | - | SLC27A6 or FABP3 or SLC27A1 or CD36 or SLC27A3 or FABP2 or FABP1 or FABP7 or FABP5 or SLC27A4 or FABP6 or FABP4 or FABP12 or FABP9 | -
MAR00439 | 10,13,16-docosatriynoic acid [cytosol] + ATP [cytosol] + H2O [cytosol] → 10,13,16-docosatriynoic acid [extracellular] + ADP [cytosol] + H+ [cytosol] + Pi [cytosol] | several | - | ABCA1 | -
MAR00392 | 12,15,18,21-tetracosatetraenoic acid [extracellular] → 12,15,18,21-tetracosatetraenoic acid [cytosol] | several | - | SLC27A6 or FABP3 or SLC27A1 or CD36 or SLC27A3 or FABP2 or FABP1 or FABP7 or FABP5 or SLC27A4 or FABP6 or FABP4 or FABP12 or FABP9 | -
MAR00395 | 12,15,18,21-tetracosatetraenoic acid [cytosol] + ATP [cytosol] + H2O [cytosol] → 12,15,18,21-tetracosatetraenoic acid [extracellular] + ADP [cytosol] + H+ [cytosol] + Pi [cytosol] | several | - | ABCA1 | -
MAR00384 | 13,16,19-docosatrienoic acid [extracellular] → 13,16,19-docosatrienoic acid [cytosol] | several | - | SLC27A6 or FABP3 or SLC27A1 or CD36 or SLC27A3 or FABP2 or FABP1 or FABP7 or FABP5 or SLC27A4 or FABP6 or FABP4 or FABP12 or FABP9 | -
MAR00387 | 13,16,19-docosatrienoic acid [cytosol] + ATP [cytosol] + H2O [cytosol] → 13,16,19-docosatrienoic acid [extracellular] + ADP [cytosol] + H+ [cytosol] + Pi [cytosol] | several | - | ABCA1 | -
MAR00232 | 7-palmitoleic acid [extracellular] → 7-palmitoleic acid [cytosol] | several | - | SLC27A6 or FABP3 or SLC27A1 or CD36 or SLC27A3 or FABP2 or FABP1 or FABP7 or FABP5 or SLC27A4 or FABP6 or FABP4 or FABP12 or FABP9 | -
MAR00235 | 7-palmitoleic acid [cytosol] + ATP [cytosol] + H2O [cytosol] → 7-palmitoleic acid [extracellular] + ADP [cytosol] + H+ [cytosol] + Pi [cytosol] | several | - | ABCA1 | -
MAR00300 | 8,11-eicosadienoic acid [extracellular] → 8,11-eicosadienoic acid [cytosol] | several | - | SLC27A6 or FABP3 or SLC27A1 or CD36 or SLC27A3 or FABP2 or FABP1 or FABP7 or FABP5 or SLC27A4 or FABP6 or FABP4 or FABP12 or FABP9 | -
MAR00303 | 8,11-eicosadienoic acid [cytosol] + ATP [cytosol] + H2O [cytosol] → 8,11-eicosadienoic acid [extracellular] + ADP [cytosol] + H+ [cytosol] + Pi [cytosol] | several | - | ABCA1 | -
MAR00296 | 9-eicosenoic acid [extracellular] → 9-eicosenoic acid [cytosol] | several | - | SLC27A6 or FABP3 or SLC27A1 or CD36 or SLC27A3 or FABP2 or FABP1 or FABP7 or FABP5 or SLC27A4 or FABP6 or FABP4 or FABP12 or FABP9 | -
MAR00299 | 9-eicosenoic acid [cytosol] + ATP [cytosol] + H2O [cytosol] → 9-eicosenoic acid [extracellular] + ADP [cytosol] + H+ [cytosol] + Pi [cytosol] | several | - | ABCA1 | -
MAR00244 | 9-heptadecylenic acid [extracellular] → 9-heptadecylenic acid [cytosol] | several | - | SLC27A6 or FABP3 or SLC27A1 or CD36 or SLC27A3 or FABP2 or FABP1 or FABP7 or FABP5 or SLC27A4 or FABP6 or FABP4 or FABP12 or FABP9 | -
MAR00247 | 9-heptadecylenic acid [cytosol] + ATP [cytosol] + H2O [cytosol] → 9-heptadecylenic acid [extracellular] + ADP [cytosol] + H+ [cytosol] + Pi [cytosol] | several | - | ABCA1 | -
MAR00412 | adrenic acid [extracellular] → adrenic acid [cytosol] | several | - | SLC27A6 or FABP3 or SLC27A1 or CD36 or SLC27A3 or FABP2 or FABP1 or FABP7 or FABP5 or SLC27A4 or FABP6 or FABP4 or FABP12 or FABP9 | -
MAR00415 | adrenic acid [cytosol] + ATP [cytosol] + H2O [cytosol] → ADP [cytosol] + adrenic acid [extracellular] + H+ [cytosol] + Pi [cytosol] | several | - | ABCA1 | -
MAR08944 | adrenic acid [extracellular] + Na+ [extracellular] → adrenic acid [cytosol] + Na+ [cytosol] | several | 6.2.1.- | SLC27A6 or SLC27A1 or SLC27A3 or SLC27A4 | -
MAR00312 | behenic acid [extracellular] → behenic acid [cytosol] | several | - | SLC27A6 or FABP3 or SLC27A1 or CD36 or SLC27A3 or FABP2 or FABP1 or FABP7 or FABP5 or SLC27A4 or FABP6 or FABP4 or FABP12 or FABP9 | -
MAR00317 | ATP [cytosol] + behenic acid [cytosol] + H2O [cytosol] → ADP [cytosol] + behenic acid [extracellular] + H+ [cytosol] + Pi [cytosol] | several | - | ABCA1 | -
MAR00340 | cerotic acid [extracellular] → cerotic acid [cytosol] | several | - | SLC27A6 or FABP3 or SLC27A1 or CD36 or SLC27A3 or FABP2 or FABP1 or FABP7 or FABP5 or SLC27A4 or FABP6 or FABP4 or FABP12 or FABP9 | -
MAR00343 | ATP [cytosol] + cerotic acid [cytosol] + H2O [cytosol] → ADP [cytosol] + cerotic acid [extracellular] + H+ [cytosol] + Pi [cytosol] | several | - | ABCA1 | -
MAR00322 | cis-cetoleic acid [extracellular] → cis-cetoleic acid [cytosol] | several | - | SLC27A6 or FABP3 or SLC27A1 or CD36 or SLC27A3 or FABP2 or FABP1 or FABP7 or FABP5 or SLC27A4 or FABP6 or FABP4 or FABP12 or FABP9 | -
MAR00325 | ATP [cytosol] + cis-cetoleic acid [cytosol] + H2O [cytosol] → ADP [cytosol] + cis-cetoleic acid [extracellular] + H+ [cytosol] + Pi [cytosol] | several | - | ABCA1 | -
MAR00318 | cis-erucic acid [extracellular] → cis-erucic acid [cytosol] | several | - | SLC27A6 or FABP3 or SLC27A1 or CD36 or SLC27A3 or FABP2 or FABP1 or FABP7 or FABP5 or SLC27A4 or FABP6 or FABP4 or FABP12 or FABP9 | -
MAR00321 | ATP [cytosol] + cis-erucic acid [cytosol] + H2O [cytosol] → ADP [cytosol] + cis-erucic acid [extracellular] + H+ [cytosol] + Pi [cytosol] | several | - | ABCA1 | -
MAR00292 | cis-gondoic acid [extracellular] → cis-gondoic acid [cytosol] | several | - | SLC27A6 or FABP3 or SLC27A1 or CD36 or SLC27A3 or FABP2 or FABP1 or FABP7 or FABP5 or SLC27A4 or FABP6 or FABP4 or FABP12 or FABP9 | -
MAR00295 | ATP [cytosol] + cis-gondoic acid [cytosol] + H2O [cytosol] → ADP [cytosol] + cis-gondoic acid [extracellular] + H+ [cytosol] + Pi [cytosol] | several | - | ABCA1 | -
Transport of 11-Cis-Eicosenoate, Active | ATP [cytosol] + cis-gondoic acid [extracellular] + H2O [cytosol] → ADP [cytosol] + cis-gondoic acid [cytosol] + H+ [cytosol] + Pi [cytosol] | several | - | SLC27A5 or SLC27A6 or SLC27A1 or SLC27A2 or SLC27A3 or SLC27A4 | 16868315, 17901542, 16357361, 17495600
MAR00258 | cis-vaccenic acid [extracellular] → cis-vaccenic acid [cytosol] | several | - | SLC27A6 or FABP3 or SLC27A1 or CD36 or SLC27A3 or FABP2 or FABP1 or FABP7 or FABP5 or SLC27A4 or FABP6 or FABP4 or FABP12 or FABP9 | -
MAR00261 | ATP [cytosol] + cis-vaccenic acid [cytosol] + H2O [cytosol] → ADP [cytosol] + cis-vaccenic acid [extracellular] + H+ [cytosol] + Pi [cytosol] | several | - | ABCA1 | -
MAR00376 | DHA [extracellular] → DHA [cytosol] | several | - | SLC27A6 or FABP3 or SLC27A1 or CD36 or SLC27A3 or FABP2 or FABP1 or FABP7 or FABP5 or SLC27A4 or FABP6 or FABP4 or FABP12 or FABP9 | -
MAR00379 | ATP [cytosol] + DHA [cytosol] + H2O [cytosol] → ADP [cytosol] + DHA [extracellular] + H+ [cytosol] + Pi [cytosol] | several | - | ABCA1 | -
MAR08945 | DHA [extracellular] + Na+ [extracellular] → DHA [cytosol] + Na+ [cytosol] | several | 6.2.1.- | SLC27A6 or SLC27A1 or SLC27A3 or SLC27A4 | -
MAR00364 | DPA [extracellular] → DPA [cytosol] | several | - | SLC27A6 or FABP3 or SLC27A1 or CD36 or SLC27A3 or FABP2 or FABP1 or FABP7 or FABP5 or SLC27A4 or FABP6 or FABP4 or FABP12 or FABP9 | -
MAR00367 | ATP [cytosol] + DPA [cytosol] + H2O [cytosol] → ADP [cytosol] + DPA [extracellular] + H+ [cytosol] + Pi [cytosol] | several | - | ABCA1 | -
MAR00282 | eicosanoate [extracellular] → eicosanoate [cytosol] | several | - | SLC27A6 or FABP3 or SLC27A1 or CD36 or SLC27A3 or FABP2 or FABP1 or FABP7 or FABP5 or SLC27A4 or FABP6 or FABP4 or FABP12 or FABP9 | -
MAR00287 | ATP [cytosol] + eicosanoate [cytosol] + H2O [cytosol] → ADP [cytosol] + eicosanoate [extracellular] + H+ [cytosol] + Pi [cytosol] | several | - | ABCA1 | -
MAR08942 | eicosanoate [extracellular] + Na+ [extracellular] → eicosanoate [cytosol] + Na+ [cytosol] | several | 6.2.1.- | SLC27A6 or SLC27A1 or SLC27A3 or SLC27A4 | -
Uptake of Arachidate | ATP [cytosol] + CoA [cytosol] + eicosanoate [extracellular] → AMP [cytosol] + eicosanoyl-CoA [cytosol] + PPi [cytosol] | several | - | - | 10518211, 20086080, 12856180, 26635907
Fatty Acid Intracellular Transport | eicosanoyl-CoA [cytosol] ⇌ eicosanoyl-CoA [peroxisome] | several | - | - | -
MAR00266 | elaidate [extracellular] → elaidate [cytosol] | several | - | SLC27A6 or FABP3 or SLC27A1 or CD36 or SLC27A3 or FABP2 or FABP1 or FABP7 or FABP5 or SLC27A4 or FABP6 or FABP4 or FABP12 or FABP9 | 12856180, 12883891, 11023036, 1554704, 18021224, 4553030, 793184, 8725559, 8781017, 12739169
MAR00269 | ATP [cytosol] + elaidate [cytosol] + H2O [cytosol] → ADP [cytosol] + elaidate [extracellular] + H+ [cytosol] + Pi [cytosol] | several | - | ABCA1 | 16858612
MAR00360 | EPA [extracellular] → EPA [cytosol] | several | - | SLC27A6 or FABP3 or SLC27A1 or CD36 or SLC27A3 or FABP2 or FABP1 or FABP7 or FABP5 or SLC27A4 or FABP6 or FABP4 or FABP12 or FABP9 | -
MAR00363 | ATP [cytosol] + EPA [cytosol] + H2O [cytosol] → ADP [cytosol] + EPA [extracellular] + H+ [cytosol] + Pi [cytosol] | several | - | ABCA1 | -
MAR02575 | EPA [cytosol] ⇌ EPA [peroxisome] | several | - | - | -
MAR02564 | EPA [cytosol] ⇌ EPA [nucleus] | several | - | - | -
MAR02585 | EPA + H+ + NADPH + O2 → (18R)-HEPE + H2O + NADP+ | cytosol | 1.14.99.1 | PTGS2 or PTGS1 | -
Transport (ATP-Dependent) into Extracellular Space | (18R)-HEPE [cytosol] + ATP [cytosol] + H2O [cytosol] → ADP [cytosol] + H+ [cytosol] + Pi [cytosol] + (18R)-HEPE [extracellular] | several | 3.6.3.44 | ABCC1 or ABCC4 | 18353444, 23945567
MAR02569 | EPA [cytosol] ⇌ EPA [endoplasmic reticulum] | several | - | - | -
MAR00308 | heneicosanoic acid [extracellular] → heneicosanoic acid [cytosol] | several | - | SLC27A6 or FABP3 or SLC27A1 or CD36 or SLC27A3 or FABP2 or FABP1 or FABP7 or FABP5 or SLC27A4 or FABP6 or FABP4 or FABP12 or FABP9 | -
MAR00311 | ATP [cytosol] + H2O [cytosol] + heneicosanoic acid [cytosol] → ADP [cytosol] + H+ [cytosol] + heneicosanoic acid [extracellular] + Pi [cytosol] | several | - | ABCA1 | -
MAR00187 | lauric acid [extracellular] → lauric acid [cytosol] | several | - | SLC27A6 or FABP3 or SLC27A1 or CD36 or SLC27A3 or FABP2 or FABP1 or FABP7 or FABP5 or SLC27A4 or FABP6 or FABP4 or FABP12 or FABP9 | 12856180, 12883891, 11023036, 1554704, 18021224, 4553030, 793184, 8725559, 8781017, 12739169
MAR00190 | ATP [cytosol] + H2O [cytosol] + lauric acid [cytosol] → ADP [cytosol] + H+ [cytosol] + lauric acid [extracellular] + Pi [cytosol] | several | - | CA12 or CA2 or CA9 or CA14 or CA6 or CA1 or NAE1 or CA3 or ABCA1 or AP1G1 or CA4 or CA7 or CA5B or CA5A or CA13 | 16858612
MAR00330 | lignocerate [extracellular] → lignocerate [cytosol] | several | - | SLC27A6 or FABP3 or SLC27A1 or CD36 or SLC27A3 or FABP2 or FABP1 or FABP7 or FABP5 or SLC27A4 or FABP6 or FABP4 or FABP12 or FABP9 | 12856180, 12883891, 11023036, 1554704, 18021224, 4553030, 793184, 8725559, 8781017, 12739169
MAR00335 | ATP [cytosol] + H2O [cytosol] + lignocerate [cytosol] → ADP [cytosol] + H+ [cytosol] + lignocerate [extracellular] + Pi [cytosol] | several | - | ABCA1 | 16858612
MAR08946 | lignocerate [extracellular] + Na+ [extracellular] → lignocerate [cytosol] + Na+ [cytosol] | several | 6.2.1.- | SLC27A6 or SLC27A1 or SLC27A3 or SLC27A4 | -
Lignocerate Transport by FATP | ATP [cytosol] + CoA [cytosol] + lignocerate [extracellular] → AMP [cytosol] + PPi [cytosol] + tetracosanoyl-CoA [cytosol] | several | - | SLC27A1 or SLC27A2 | -
MAR03019 | tetracosanoyl-CoA [cytosol] ⇌ tetracosanoyl-CoA [peroxisome] | several | - | ABCD1 | -
Transport of Lignocericyl Coenzyme A from Cytosol to Peroxisome. | ATP [cytosol] + H2O [cytosol] + tetracosanoyl-CoA [cytosol] → ADP [cytosol] + H+ [cytosol] + Pi [cytosol] + tetracosanoyl-CoA [peroxisome] | several | - | ABCD1 and ABCD2 | 17039367, 11248239, 18854420
MAR00396 | linoleate [extracellular] → linoleate [cytosol] | several | - | SLC27A6 or FABP3 or SLC27A1 or CD36 or SLC27A3 or FABP2 or FABP1 or FABP7 or FABP5 or SLC27A4 or FABP6 or FABP4 or FABP12 or FABP9 | 12883891, 12856180, 11023036, 1554704, 18021224, 4553030, 793184, 8725559, 8781017, 12739169
MAR00399 | ATP [cytosol] + H2O [cytosol] + linoleate [cytosol] → ADP [cytosol] + H+ [cytosol] + linoleate [extracellular] + Pi [cytosol] | several | - | ABCA1 | 16858612
Uptake of Linoleic Acid | ATP [cytosol] + CoA [cytosol] + linoleate [extracellular] → AMP [cytosol] + linoleoyl-CoA [cytosol] + PPi [cytosol] | several | - | SLC27A4 | 10518211, 20086080, 12856180, 26635907
MAR03013 | ATP [cytosol] + H2O [cytosol] + linoleoyl-CoA [cytosol] → ADP [cytosol] + H+ [cytosol] + linoleoyl-CoA [peroxisome] + Pi [cytosol] | several | - | IDH3G or PDZD4 or ABCD1 or SLC6A8 or PNCK or SRPK3 or BCAP31 | 18619829
Transport Reaction | linoleoyl-CoA [cytosol] ⇌ linoleoyl-CoA [endoplasmic reticulum] | several | 2.3.1.15 | - | 17466261
MAR00236 | margaric acid [extracellular] → margaric acid [cytosol] | several | - | SLC27A6 or FABP3 or SLC27A1 or CD36 or SLC27A3 or FABP2 or FABP1 or FABP7 or FABP5 or SLC27A4 or FABP6 or FABP4 or FABP12 or FABP9 | -
MAR00239 | ATP [cytosol] + H2O [cytosol] + margaric acid [cytosol] → ADP [cytosol] + H+ [cytosol] + margaric acid [extracellular] + Pi [cytosol] | several | - | ABCA1 | -
MAR00304 | mead acid [extracellular] → mead acid [cytosol] | several | - | SLC27A6 or FABP3 or SLC27A1 or CD36 or SLC27A3 or FABP2 or FABP1 or FABP7 or FABP5 or SLC27A4 or FABP6 or FABP4 or FABP12 or FABP9 | -
MAR00307 | ATP [cytosol] + H2O [cytosol] + mead acid [cytosol] → ADP [cytosol] + H+ [cytosol] + mead acid [extracellular] + Pi [cytosol] | several | - | ABCA1 | -
MAR00195 | myristic acid [extracellular] → myristic acid [cytosol] | several | - | SLC27A6 or FABP3 or SLC27A1 or CD36 or SLC27A3 or FABP2 or FABP1 or FABP7 or FABP5 or SLC27A4 or FABP6 or FABP4 or FABP12 or FABP9 | 12856180, 12883891, 11023036, 1554704, 18021224, 4553030, 793184, 8725559, 8781017, 12739169
MAR00198 | ATP [cytosol] + H2O [cytosol] + myristic acid [cytosol] → ADP [cytosol] + H+ [cytosol] + myristic acid [extracellular] + Pi [cytosol] | several | - | ABCA1 | 16858612
Uptake of Hexadecanoate | ATP [cytosol] + CoA [cytosol] + myristic acid [extracellular] → AMP [cytosol] + myristoyl-CoA [cytosol] + PPi [cytosol] | several | - | - | 10518211, 20086080, 12856180, 26635907
MAR00017 | SMCFA-blood-pool → 0.125 butyrate + 0.125 decanoic acid + 0.125 heptylic acid + 0.125 hexanoic acid + 0.125 nonanoic acid + 0.125 octanoic acid + 0.125 undecylic acid + 0.125 valeric acid | extracellular | - | - | -
MAR00179 | decanoic acid [extracellular] ⇌ decanoic acid [cytosol] | several | - | SLC27A6 or FABP3 or SLC27A1 or CD36 or SLC27A3 or FABP2 or FABP1 or FABP7 or FABP5 or SLC27A4 or FABP6 or FABP4 or FABP12 or FABP9 | 12856180, 12883891, 11023036, 1554704, 18021224, 4553030, 793184, 8725559, 8781017, 12739169
ATP-Binding Cassette (ABC) Tcdb:3.A.1.211.1 | ATP [cytosol] + decanoic acid [cytosol] + H2O [cytosol] → ADP [cytosol] + decanoic acid [extracellular] + H+ [cytosol] + Pi [cytosol] | several | 1.3.1.27 | ABCA1 | 16858612
MAR00170 | heptylic acid [extracellular] ⇌ heptylic acid [cytosol] | several | - | SLC27A6 or FABP3 or SLC27A1 or CD36 or SLC27A3 or FABP2 or FABP1 or FABP7 or FABP5 or SLC27A4 or FABP6 or FABP4 or FABP12 or FABP9 | -
MAR00167 | hexanoic acid [extracellular] ⇌ hexanoic acid [cytosol] | several | - | SLC27A6 or FABP3 or SLC27A1 or CD36 or SLC27A3 or FABP2 or FABP1 or FABP7 or FABP5 or SLC27A4 or FABP6 or FABP4 or FABP12 or FABP9 | -
MAR00176 | nonanoic acid [extracellular] ⇌ nonanoic acid [cytosol] | several | - | SLC27A6 or FABP3 or SLC27A1 or CD36 or SLC27A3 or FABP2 or FABP1 or FABP7 or FABP5 or SLC27A4 or FABP6 or FABP4 or FABP12 or FABP9 | -
MAR00173 | octanoic acid [extracellular] ⇌ octanoic acid [cytosol] | several | - | SLC27A6 or FABP3 or SLC27A1 or CD36 or SLC27A3 or FABP2 or FABP1 or FABP7 or FABP5 or SLC27A4 or FABP6 or FABP4 or FABP12 or FABP9 | -
MAR00183 | undecylic acid [extracellular] ⇌ undecylic acid [cytosol] | several | - | SLC27A6 or FABP3 or SLC27A1 or CD36 or SLC27A3 or FABP2 or FABP1 or FABP7 or FABP5 or SLC27A4 or FABP6 or FABP4 or FABP12 or FABP9 | -
MAR00164 | valeric acid [extracellular] ⇌ valeric acid [cytosol] | several | - | SLC27A6 or FABP3 or SLC27A1 or CD36 or SLC27A3 or FABP2 or FABP1 or FABP7 or FABP5 or SLC27A4 or FABP6 or FABP4 or FABP12 or FABP9 | -
MAR00019 | cholesterol-ester pool [extracellular] → cholesterol-ester pool [lysosome] | several | - | SCARB1 | -
MAR03597 | cholesterol-ester pool [lysosome] → cholesterol-ester pool [endoplasmic reticulum] | several | - | - | -
MAR00020 | cholesterol-ester pool [cytosol] ⇌ cholesterol-ester pool [endoplasmic reticulum] | several | - | - | -
MAR00440 | phytanic acid [extracellular] → phytanic acid [cytosol] | several | - | - | -
MAR03478 | phytanic acid [cytosol] → phytanic acid [peroxisome] | several | - | - | -
MAR00470 | ATP [cytosol] + bile-PC pool [cytosol] + H2O [cytosol] → ADP [cytosol] + bile-PC pool [extracellular] + H+ [cytosol] + Pi [cytosol] | several | - | ABCB4 | 12663868, 16622704, 17404808
MAR00770 | glucosylceramide pool [cytosol] ⇌ glucosylceramide pool [extracellular] | several | - | GLTP | -
Endocytosis of Glucosylceramide | ATP [Golgi apparatus] + glucosylceramide pool [extracellular] + H2O [Golgi apparatus] → ADP [Golgi apparatus] + glucosylceramide pool [Golgi apparatus] + H+ [Golgi apparatus] + Pi [Golgi apparatus] | several | - | - | -
MAR08146 | glucosylceramide pool [cytosol] ⇌ glucosylceramide pool [Golgi apparatus] | several | - | CERT1 | -
Vesicle Transport of Glucosylceramide from Golgi to Extracellular | glucosylceramide pool [Golgi apparatus] → glucosylceramide pool [extracellular] | several | - | - | -
Endocytosis of Glucosylceramide | ATP [lysosome] + glucosylceramide pool [extracellular] + H2O [lysosome] → ADP [lysosome] + glucosylceramide pool [lysosome] + H+ [lysosome] + Pi [lysosome] | several | - | - | -
MAR00769 | glucosylceramide pool [cytosol] ⇌ glucosylceramide pool [lysosome] | several | - | - | -
MAR00782 | sphingosine-1-phosphate [cytosol] ⇌ sphingosine-1-phosphate [extracellular] | several | - | - | -
MAR03858 | D-lactate [extracellular] + H+ [extracellular] → D-lactate [cytosol] + H+ [cytosol] | several | - | SLC16A8 or SLC16A6 or SLC16A7 or SLC16A3 or SLC16A1 or SLC16A4 or SLC16A5 | -
MAR08513 | D-lactate [cytosol] + H+ [cytosol] ⇌ D-lactate [mitochondria] + H+ [mitochondria] | several | - | SLC16A1 | -
MAR03959 | O2- [cytosol] ⇌ O2- [extracellular] | several | - | - | -
ATP phosphohydrolase | ATP + H2O → ADP + H+ + Pi | cytosol | - | - | -
MAR04062 | pyridoxal [cytosol] ⇌ pyridoxal [extracellular] | several | - | - | 14977409, 4469603
MAR04063 | pyridoxal-phosphate [cytosol] ⇌ pyridoxal-phosphate [extracellular] | several | - | - | 14977409
MAR04249 | xanthurenate [cytosol] ⇌ xanthurenate [extracellular] | several | - | - | 18124509, 6027578
MAR04432 | methylimidazoleacetic acid [cytosol] ⇌ methylimidazoleacetic acid [extracellular] | several | - | - | -
MAR04847 | adenine [cytosol] ⇌ adenine [extracellular] | several | - | SLC29A2 | 12838422, 168203, 3728675, 8438778, 12006583, 14747464, 16595656, 17187757, 17279066, 6778226, 7479738, 7419607, 1260500
MAR04873 | NH3 [cytosol] ⇌ NH3 [extracellular] | several | - | RHAG | 3888072
MAR04882 | uracil [cytosol] ⇌ uracil [extracellular] | several | - | SLC29A2 | 12838422, 168203, 3728675, 8438778, 12006583, 14747464, 16595656, 17187757, 17279066, 6778226, 7479738, 7419607, 1260500
MAR04885 | H2O [cytosol] ⇌ H2O [extracellular] | several | - | AQP6 or SLC5A1 or AQP8 or AQP10 or AQP5 or AQP7 or AQP3 or AQP2 or AQP4 or AQP1 | 3888072, 4684694
MAR04896 | O2 [cytosol] ⇌ O2 [extracellular] | several | - | - | -
MAR04910 | 3 Na+ [extracellular] + Pi [extracellular] → 3 Na+ [cytosol] + Pi [cytosol] | several | - | SLC17A2 or SLC17A3 or SLC17A1 or SLC34A1 or SLC17A4 or SLC34A2 or SLC20A1 or SLC20A2 | 12750889, 12759754, 12806205, 12811560
MAR04912 | 2 Na+ [extracellular] + Pi [extracellular] → 2 Na+ [cytosol] + Pi [cytosol] | several | - | SLC20A1 or SLC20A2 or SLC34A3 | -
MAR04919 | CO2 [cytosol] ⇌ CO2 [extracellular] | several | - | - | 3888072, 911815
MAR04938 | 3 Na+ [extracellular] + succinate [extracellular] → 3 Na+ [cytosol] + succinate [cytosol] | several | - | SLC13A3 | 12739168, 12915942
MAR04939 | 2 Na+ [extracellular] + succinate [extracellular] → 2 Na+ [cytosol] + succinate [cytosol] | several | - | SLC13A2 | -
MAR04947 | UTP [cytosol] ⇌ UTP [extracellular] | several | - | - | 179827, 9305892
MAR04948 | acetaldehyde [cytosol] ⇌ acetaldehyde [extracellular] | several | - | - | -
MAR04949 | urea [cytosol] ⇌ urea [extracellular] | several | - | AQP9 or SLC14A2 or SLC14A1 | 10505683, 10747366, 11546670, 12571750, 12856182, 8514890, 9124577
MAR08861 | H2O [cytosol] + urea [cytosol] ⇌ H2O [extracellular] + urea [extracellular] | several | - | SLC14A2 or SLC14A1 | -
MAR04969 | nicotinamide [cytosol] ⇌ nicotinamide [extracellular] | several | - | - | 17928533
MAR04980 | thymine [cytosol] ⇌ thymine [extracellular] | several | - | SLC29A2 | 12838422, 168203, 3728675, 8438778, 12006583, 14747464, 16595656, 17187757, 17279066, 6778226, 7479738, 7419607, 1260500
MAR04985 | guanine [cytosol] ⇌ guanine [extracellular] | several | - | SLC29A2 | 12838422, 168203, 3728675, 8438778, 12006583, 14747464, 16595656, 17187757, 17279066, 6778226, 7479738, 7419607, 1260500
MAR04990 | H2S [cytosol] ⇌ H2S [extracellular] | several | - | - | -
MAR04993 | pyridoxine [cytosol] ⇌ pyridoxine [extracellular] | several | - | - | 14977409
MAR04994 | spermidine [cytosol] ⇌ spermidine [extracellular] | several | - | SLC22A1 | 1526979
MAR04996 | glucosamine [extracellular] → glucosamine [cytosol] | several | - | SLC2A1 or SLC2A2 or SLC2A4 | 12750891
MAR05000 | ethanol [cytosol] ⇌ ethanol [extracellular] | several | - | - | -
MAR05002 | ribitol [cytosol] ⇌ ribitol [extracellular] | several | - | - | 15234337
MAR05005 | bilirubin [extracellular] + Na+ [extracellular] → bilirubin [cytosol] + Na+ [cytosol] | several | - | CP | 11023036, 1554704, 18021224, 4553030, 8725559
MAR05009 | NO [cytosol] ⇌ NO [extracellular] | several | - | - | -
MAR05010 | pyridoxamine [cytosol] ⇌ pyridoxamine [extracellular] | several | - | - | 14977409
MAR05011 | methylglyoxal [cytosol] ⇌ methylglyoxal [extracellular] | several | - | - | -
MAR05020 | D-3-amino-isobutanoate [cytosol] → D-3-amino-isobutanoate [extracellular] | several | - | - | -
MAR05023 | NH4+ [cytosol] ⇌ NH4+ [extracellular] | several | - | RHAG | -
MAR05198 | albumin [cytosol] ⇌ albumin [extracellular] | several | - | - | 15843442, 2396980, 3578517, 9160046
MAR05197 | albumin [extracellular] → albumin [lysosome] | several | - | - | 15843442, 2396980, 3578517, 9160046
MAR05200 | antichymotrypsin [cytosol] ⇌ antichymotrypsin [extracellular] | several | - | - | -
MAR05199 | antichymotrypsin [extracellular] → antichymotrypsin [lysosome] | several | - | - | -
MAR05202 | antitrypsin [cytosol] ⇌ antitrypsin [extracellular] | several | - | - | 12023832, 15843442, 2396980, 3578517, 7544533, 9160046
MAR05201 | antitrypsin [extracellular] → antitrypsin [lysosome] | several | - | - | 12023832, 15843442, 2396980, 3578517, 7544533, 9160046
MAR05206 | apoA1 [cytosol] ⇌ apoA1 [extracellular] | several | - | - | 15976321, 16680030
MAR05204 | apoA1 [extracellular] → apoA1 [lysosome] | several | - | - | 12006608
MAR05213 | fibrinogen [cytosol] ⇌ fibrinogen [extracellular] | several | - | - | 10766195, 11460506, 18676163, 2695254
MAR05212 | fibrinogen [extracellular] → fibrinogen [lysosome] | several | - | - | 10766195, 11460506, 18676163, 2695254
MAR05215 | haptoglobin [cytosol] ⇌ haptoglobin [extracellular] | several | - | - | -
MAR05214 | haptoglobin [extracellular] → haptoglobin [lysosome] | several | - | - | -
MAR05216 | plasminogen [cytosol] ⇌ plasminogen [extracellular] | several | - | - | -
MAR05217 | plasminogen [extracellular] → plasminogen [lysosome] | several | - | - | -
MAR05219 | prothrombin [cytosol] ⇌ prothrombin [extracellular] | several | - | - | -
MAR05218 | prothrombin [extracellular] → prothrombin [lysosome] | several | - | - | -
MAR05221 | MAM00186c [cytosol] ⇌ MAM00186e [extracellular] | several | - | - | -
MAR05220 | MAM00186e [extracellular] → MAM00186l [lysosome] | several | - | - | -
MAR05231 | LPL [cytosol] ⇌ LPL [extracellular] | several | - | - | -
MAR05232 | HDL remnant [extracellular] → HDL remnant [lysosome] | several | - | - | -
MAR05236 | HDL [endoplasmic reticulum] → HDL [extracellular] | several | - | - | -
MAR05237 | LDL remnant [extracellular] → LDL remnant [lysosome] | several | - | - | -
MAR05240 | LDL [endoplasmic reticulum] → LDL [extracellular] | several | - | - | -
MAR05246 | chylomicron remnant [extracellular] → chylomicron remnant [lysosome] | several | - | LDLR | -
MAR05296 | methanol [cytosol] ⇌ methanol [extracellular] | several | - | - | -
MAR05303 | ATP [cytosol] ⇌ ATP [extracellular] | several | - | - | 10913128, 11147574, 11557556, 12269403, 14613890, 15210701, 15958381, 17124168, 179827, 18697206, 3031070, 3244197, 9305892
MAR05429 | ATP [cytosol] + H2O [cytosol] + 2 K+ [extracellular] + 3 Na+ [cytosol] → ADP [cytosol] + H+ [cytosol] + 2 K+ [cytosol] + 3 Na+ [extracellular] + Pi [cytosol] | several | - | (ATP1B4 and FXYD2 and ATP1A1) or (ATP1A2 and ATP1B2 and FXYD2) or (ATP1A2 and ATP1B3 and FXYD2) or (ATP1B4 and ATP1A3 and FXYD2) or (ATP1A3 and FXYD2 and ATP1B1) or (ATP1A3 and ATP1B2 and FXYD2) or (ATP1B3 and ATP1A3 and FXYD2) or (ATP1B4 and ATP1A4 and FXYD2) or (ATP1A4 and FXYD2 and ATP1B1) or (ATP1B2 and ATP1A4 and FXYD2) or (ATP1B3 and ATP1A4 and FXYD2) or (FXYD2 and ATP1B1 and ATP1A1) or (ATP1B2 and FXYD2 and ATP1A1) or (ATP1B3 and FXYD2 and ATP1A1) or (ATP1A2 and ATP1B4 and FXYD2) or (ATP1A2 and FXYD2 and ATP1B1) | 2835623, 6258180

Subsystem: Transport reactions